# Cardiolipin Biosynthesis CL(22:6(4Z,7Z,10Z,13Z,16Z,19Z)/22:6(4Z,7Z,10Z,13Z,16Z,19Z)/22:6(4Z,7Z,10Z,13Z,16Z,19Z)/22:5(7Z,10Z,13Z,16Z,19Z)) (SMP0288083)

Organism: Homo sapiens
Category: Metabolite Pathway / Metabolic

## Summary
Cardiolipin (CL) is an important component of the inner mitochondrial membrane where it constitutes about 20% of the total lipid composition. It is essential for the optimal function of numerous enzymes that are involved in mitochondrial energy metabolism (Wikipedia). Cardiolipin biosynthesis occurs mainly in the mitochondria, but there also exists an alternative synthesis route for CDP-diacylglycerol that takes place in the endoplasmic reticulum. This second route may supplement this pathway. All membrane-localized enzymes are coloured dark green in the image. First, dihydroxyacetone phosphate (or glycerone phosphate) from glycolysis is used by the cytosolic enzyme glycerol-3-phosphate dehydrogenase [NAD(+)] to synthesize sn-glycerol 3-phosphate. Second, the mitochondrial outer membrane enzyme glycerol-3-phosphate acyltransferase esterifies an acyl-group to the sn-1 position of sn-glycerol 3-phosphate to form 1-acyl-sn-glycerol 3-phosphate (lysophosphatidic acid or LPA). Third, the enzyme 1-acyl-sn-glycerol-3-phosphate acyltransferase converts LPA into phosphatidic acid (PA or 1,2-diacyl-sn-glycerol 3-phosphate) by esterifying an acyl-group to the sn-2 position of the glycerol backbone. PA is then transferred to the inner mitochondrial membrane to continue cardiolipin synthesis. Fourth, magnesium-dependent phosphatidate cytidylyltransferase catalyzes the conversion of PA into CDP-diacylglycerol. Fifth, CDP-diacylglycerol--glycerol-3-phosphate 3-phosphatidyltransferase synthesizes phosphatidylglycerophosphate (PGP). Sixth, phosphatidylglycerophosphatase and protein-tyrosine phosphatase dephosphorylates PGP to form phosphatidylglycerol (PG). Last, cardiolipin synthase catalyzes the synthesis of cardiolipin by transferring a phosphatidyl group from a second CDP-diacylglycerol to PG. It requires a divalent metal cation cofactor.

## Proteins
Glycerol-3-phosphate dehydrogenase [NAD(+)], cytoplasmic (GPD1, P21695); 1-Acyl-sn-glycerol-3-phosphate acyltransferase epsilon (AGPAT5, Q9NUQ2); Phosphatidate cytidylyltransferase 2 (CDS2, O95674); CDP-diacylglycerol--glycerol-3-phosphate 3-phosphatidyltransferase, mitochondrial (PGS1, Q32NB8); Phosphatidylglycerophosphatase and protein-tyrosine phosphatase 1 (PTPMT1, Q8WUK0); Cardiolipin synthase (CRLS1, Q9UJA2); Glycerol-3-phosphate acyltransferase

## Genes in the diagram
GPAM

## Metabolites
CDP-DG(22:6(4Z,7Z,10Z,13Z,16Z,19Z)/22:5(7Z,10Z,13Z,16Z,19Z)); CDP-DG(22:6(4Z,7Z,10Z,13Z,16Z,19Z)/22:6(4Z,7Z,10Z,13Z,16Z,19Z)); Coenzyme A; Cytidine monophosphate; Cytidine triphosphate; Dihydroxyacetone phosphate; Docosahexaenoyl-CoA; Glycerol 3-phosphate; Hydrogen Ion; LysoPA(22:6(4Z,7Z,10Z,13Z,16Z,19Z)/0:0); NAD; NADH; PA(22:6(4Z,7Z,10Z,13Z,16Z,19Z)/22:6(4Z,7Z,10Z,13Z,16Z,19Z)); PG(16:0/16:0); PGP(22:6(4Z,7Z,10Z,13Z,16Z,19Z)/22:6(4Z,7Z,10Z,13Z,16Z,19Z)); Phosphate; Pyrophosphate; Water

## Reactions among these elements
1. Dihydroxyacetone phosphate + NADH => Glycerol 3-phosphate + NAD; catalyst: Glycerol-3-phosphate dehydrogenase [NAD(+)], cytoplasmic (GPD1)
2. Docosahexaenoyl-CoA + Glycerol 3-phosphate => Coenzyme A + LysoPA(22:6(4Z,7Z,10Z,13Z,16Z,19Z)/0:0); catalyst: Glycerol-3-phosphate acyltransferase (GPAM)
3. LysoPA(22:6(4Z,7Z,10Z,13Z,16Z,19Z)/0:0) + Docosahexaenoyl-CoA => PA(22:6(4Z,7Z,10Z,13Z,16Z,19Z)/22:6(4Z,7Z,10Z,13Z,16Z,19Z)) + Coenzyme A; catalyst: 1-Acyl-sn-glycerol-3-phosphate acyltransferase epsilon (AGPAT5)
4. Cytidine triphosphate + PA(22:6(4Z,7Z,10Z,13Z,16Z,19Z)/22:6(4Z,7Z,10Z,13Z,16Z,19Z)) => Pyrophosphate + CDP-DG(22:6(4Z,7Z,10Z,13Z,16Z,19Z)/22:6(4Z,7Z,10Z,13Z,16Z,19Z)); catalyst: Phosphatidate cytidylyltransferase 2 (CDS2)
5. CDP-DG(22:6(4Z,7Z,10Z,13Z,16Z,19Z)/22:6(4Z,7Z,10Z,13Z,16Z,19Z)) + Glycerol 3-phosphate => PGP(22:6(4Z,7Z,10Z,13Z,16Z,19Z)/22:6(4Z,7Z,10Z,13Z,16Z,19Z)) + Cytidine monophosphate; catalyst: CDP-diacylglycerol--glycerol-3-phosphate 3-phosphatidyltransferase, mitochondrial (PGS1)

## References
PMID 16678169, PMID 21173190, PMID 22409430, PMID 16460752, PMID 24549054, PMID 7772607, PMID 14702039, PMID 17974005